Pyrimidine metabolism in Lactiplantibacillus plantarum
Subsystem of Lactobacillus plantarum strain Nizo2889 (Tjmoutinho/Lactobacillus), a genome-scale metabolic model of Lactiplantibacillus plantarum. It holds 42 reactions and 39 genes.
The model file names no subsystems; reactions are grouped by the subsystem or pathway that their identifiers have in BiGG, VMH, KEGG or MetaCyc, so a group may be only a fragment of its pathway.

1. ATP:CMP phosphotransferase (rxn00364_c), EC 2.7.4.14, 2.7.4.25
   ATP + CMP + H+ <-> ADP + CDP  (cytosol)
   Genes: 1590_._221_._peg_._2310

2. 2'-Deoxycytidine diphosphate:oxidized-thioredoxin 2'-oxidoreductase (rxn06076_c), EC 1.17.4.1
   CDP + trdrd -> H2O + dCDP + trdox  (cytosol)
   Genes: 1590_._221_._peg_._2918 and 1590_._221_._peg_._2919 and 1590_._221_._peg_._3139

3. ATP:dCDP phosphotransferase (rxn01673_c), EC 2.7.4.6
   ATP + dCDP <-> ADP + dCTP  (cytosol)
   Genes: 1590_._221_._peg_._285

4. ATP:dCMP phosphotransferase (rxn01219_c), EC 2.7.4.14, 2.7.4.25
   ATP + H+ + dCMP <-> ADP + dCDP  (cytosol)
   Genes: 1590_._221_._peg_._2310

5. NADPH:oxidized-thioredoxin oxidoreductase (rxn05289_c), EC 1.6.4.5, 1.8.1.9
   NADPH + H+ + trdox <-> NADP + trdrd  (cytosol)
   Genes: 1590_._221_._peg_._1070 or 1590_._221_._peg_._2991

6. 2'-Deoxyuridine 5'-triphosphate:oxydized-thioredoxin 2'-oxidoreductase (rxn05235_c), EC 1.17.4.2
   CTP + trdrd -> H2O + dCTP + trdox  (cytosol)
   Genes: 1590_._221_._peg_._1204

7. 2'-Deoxyuridine 5'-triphosphate:oxydized-thioredoxin 2'-oxidoreductase (rxn05236_c), EC 1.17.4.2
   UTP + trdrd -> H2O + dUTP + trdox  (cytosol)
   Genes: 1590_._221_._peg_._1204

8. ATP:dUDP phosphotransferase (rxn01678_c), EC 2.7.4.6
   ATP + dUDP <-> ADP + dUTP  (cytosol)
   Genes: 1590_._221_._peg_._285

9. dUTP nucleotidohydrolase (rxn01519_c), EC 3.6.1.19, 3.6.1.23
   H2O + dUTP -> PPi + 2 H+ + dUMP  (cytosol)
   Genes: 1590_._221_._peg_._2837 or 1590_._221_._peg_._3089

10. ATP:deoxyuridine 5'-phosphotransferase (rxn01518_c), EC 2.7.1.21
   ATP + Deoxyuridine <-> ADP + H+ + dUMP  (cytosol)
   Genes: 1590_._221_._peg_._2740

11. ATP:dUMP phosphotransferase (rxn01517_c), EC 2.7.4.4, 2.7.4.9
   ATP + H+ + dUMP <-> ADP + dUDP  (cytosol)
   Genes: 1590_._221_._peg_._2487

12. 5,10-Methylenetetrahydrofolate:dUMP C-methyltransferase (rxn01520_c), EC 2.1.1.45
   5-10-Methylenetetrahydrofolate + dUMP -> dTMP + Dihydrofolate  (cytosol)
   Genes: 1590_._221_._peg_._2299

13. ATP:thymidine 5'-phosphotransferase (rxn01143_c), EC 2.7.1.21
   ATP + Thymidine <-> ADP + H+ + dTMP  (cytosol)
   Genes: 1590_._221_._peg_._2740

14. ATP:dTMP phosphotransferase (rxn01513_c), EC 2.7.4.12, 2.7.4.13, 2.7.4.9
   ATP + H+ + dTMP <-> ADP + dTDP  (cytosol)
   Genes: 1590_._221_._peg_._2932

15. ATP:dTDP phosphotransferase (rxn01512_c), EC 2.7.4.6
   ATP + dTDP <-> ADP + TTP  (cytosol)
   Genes: 1590_._221_._peg_._285

16. 2'-Deoxyuridine 5'-diphosphate:oxidized-thioredoxin 2'-oxidoreductase (rxn06075_c), EC 1.17.4.1
   UDP + trdrd -> H2O + dUDP + trdox  (cytosol)
   Genes: 1590_._221_._peg_._2918 and 1590_._221_._peg_._2919 and 1590_._221_._peg_._3139

17. ATP:CDP phosphotransferase (rxn00409_c), EC 2.7.4.6
   ATP + CDP <-> ADP + CTP  (cytosol)
   Genes: 1590_._221_._peg_._285

18. UTP:ammonia ligase(ADP-forming) (rxn00410_c), EC 6.3.4.2
   ATP + NH3 + UTP <-> ADP + Phosphate + CTP + 2 H+  (cytosol)
   Genes: 1590_._221_._peg_._487 or 1590_._221_._peg_._1759

19. dCMP aminohydrolase (rxn01217_c), EC 3.5.4.12
   H2O + H+ + dCMP -> NH3 + dUMP  (cytosol)
   Genes: 1590_._221_._peg_._759

20. Orotidine-5'-phosphate:diphosphate phospho-alpha-D-ribosyl-transferase (rxn01362_c), EC 2.4.2.10
   PRPP + Orotate -> PPi + H+ + Orotidylic acid  (cytosol)
   Genes: 1590_._221_._peg_._3157 or 1590_._221_._peg_._3179

21. orotidine-5'-phosphate carboxy-lyase (UMP-forming) (rxn00710_c), EC 4.1.1.23
   H+ + Orotidylic acid -> CO2 + UMP  (cytosol)
   Genes: 1590_._221_._peg_._3158

22. GTP:uridine 5'-phosphotransferase (rxn00713_c), EC 2.7.1.48
   GTP + Uridine <-> GDP + H+ + UMP  (cytosol)
   Genes: 1590_._221_._peg_._2537

23. ATP:UMP phosphotransferase (rxn00119_c), EC 2.7.4.14, 2.7.4.22, 2.7.4.4
   ATP + H+ + UMP <-> ADP + UDP  (cytosol)
   Genes: 1590_._221_._peg_._2003 or 1590_._221_._peg_._2487

24. ATP:uridine 5'-phosphotransferase (rxn00709_c), EC 2.7.1.48
   ATP + Uridine <-> ADP + H+ + UMP  (cytosol)
   Genes: 1590_._221_._peg_._2537

25. ITP:uridine 5'-phosphotransferase (rxn00715_c), EC 2.7.1.48
   ITP + Uridine <-> H+ + IDP + UMP  (cytosol)
   Genes: 1590_._221_._peg_._2537

26. ITP:cytidine 5'-phosphotransferase (rxn00707_c), EC 2.7.1.48
   ITP + Cytidine <-> CMP + H+ + IDP  (cytosol)
   Genes: 1590_._221_._peg_._2310

27. (S)-Dihydroorotate amidohydrolase (rxn01465_c), EC 3.5.2.3
   H2O + S-Dihydroorotate <-> H+ + N-Carbamoyl-L-aspartate  (cytosol)
   Genes: 1590_._221_._peg_._3162

28. GTP:cytidine 5'-phosphotransferase (rxn00369_c), EC 2.7.1.-, 2.7.1.48
   GTP + Cytidine <-> GDP + CMP + H+  (cytosol)
   Genes: 1590_._221_._peg_._2537

29. 2',3'-Cyclic CMP 3'-nucleotidohydrolase (rxn02762_c), EC 3.1.4.16
   H2O + 2',3'-Cyclic CMP -> H+ + 3'-CMP  (cytosol)
   Genes: 1590_._221_._peg_._3095

30. 5,6-Dihydrouracil:NAD+ oxidoreductase (rxn00719_c), EC 1.3.1.1
   NAD + Hydrouracil <-> NADH + H+ + Uracil  (cytosol)
   Genes: 1590_._221_._peg_._1086

31. uracil hydro-lyase (adding D-ribose 5-phosphate;pseudouridine-5'-phosphate-forming) (rxn00776_c), EC 3.2.-.-, 4.2.1.70
   Uracil + ribose-5-phosphate -> H2O + Pseudouridine 5'-phosphate  (cytosol)
   Genes: 1590_._221_._peg_._1623 and 1590_._221_._peg_._2222 and 1590_._221_._peg_._2315

32. UMP:diphosphate phospho-alpha-D-ribosyltransferase (rxn00711_c), EC 2.4.2.9
   Uracil + PRPP -> PPi + H+ + UMP  (cytosol)
   Genes: (1590_._221_._peg_._2223 or 1590_._221_._peg_._3164) and 1590_._221_._peg_._2745

33. 2',3'-Cyclic UMP 3'-nucleotidohydrolase (rxn02522_c), EC 3.1.4.16
   H2O + 2',3'-Cyclic UMP -> H+ + 3'-UMP  (cytosol)
   Genes: 1590_._221_._peg_._3095

34. hydrogen-carbonate:L-glutamine amido-ligase (ADP-forming, carbamate-phosphorylating) (rxn00414_c), EC 6.3.5.5
   H2O + 2 ATP + L-Glutamine + H2CO3 -> 2 ADP + Phosphate + L-Glutamate + 2 H+ + Carbamoylphosphate  (cytosol)
   Genes: (1590_._221_._peg_._2224 or 1590_._221_._peg_._3161 or 1590_._221_._peg_._460) and (1590_._221_._peg_._2225 or 1590_._221_._peg_._3160 or 1590_._221_._peg_._461)

35. Carbamoyl-phosphate:L-aspartate carbamoyltransferase (rxn01018_c), EC 2.1.3.2
   L-Aspartate + Carbamoylphosphate -> Phosphate + H+ + N-Carbamoyl-L-aspartate  (cytosol)
   Genes: 1590_._221_._peg_._3163

36. ATP:cytidine 5'-phosphotransferase (rxn00365_c), EC 2.7.1.-, 2.7.1.213, 2.7.1.48
   ATP + Cytidine <-> ADP + CMP + H+  (cytosol)
   Genes: 1590_._221_._peg_._2537

37. Deoxycytidine aminohydrolase (rxn01800_c), EC 3.5.4.14, 3.5.4.5
   H2O + H+ + Deoxycytidine -> NH3 + Deoxyuridine  (cytosol)
   Genes: 1590_._221_._peg_._2499

38. Cytidine aminohydrolase (rxn01368_c), EC 3.5.4.5
   H2O + H+ + Cytidine -> NH3 + Uridine  (cytosol)
   Genes: 1590_._221_._peg_._2499

39. 5,6-Dihydrothymine:NAD+ oxidoreductase (rxn01027_c), EC 1.3.1.1
   NAD + Dihydrothymine <-> NADH + H+ + Thymine  (cytosol)
   Genes: 1590_._221_._peg_._1086

40. ATP:UDP phosphotransferase (rxn00117_c), EC 2.7.4.6
   ATP + UDP <-> ADP + UTP  (cytosol)
   Genes: 1590_._221_._peg_._285

41. UTP:L-glutamine amido-ligase (ADP-forming) (rxn00412_c), EC 6.3.4.2
   H2O + ATP + L-Glutamine + UTP -> ADP + Phosphate + L-Glutamate + CTP + 2 H+  (cytosol)
   Genes: 1590_._221_._peg_._487 or 1590_._221_._peg_._1759

42. UTP:cytidine 5'-phosphotransferase (rxn00368_c), EC 2.7.1.48
   UTP + Cytidine <-> UDP + CMP + H+  (cytosol)
   Genes: 1590_._221_._peg_._2537